AGORA2 Prevotella micans DSM 21469 JCM 16134: Aminosugar metabolism
Organism: Prevotella micans DSM 21469 JCM 16134
8 reactions and 8 genes.
Reactions are grouped by the subsystem they have in other AGORA2 strains.

1. Hexosaminidase (AHEXASE3), EC 3.2.1.52
   N,N-diacetylchitobiose + H2O ⇌ 2 N-acetyl-D-glucosamine  (cytoplasm)
   Genes: JCM16134_RS05365

2. N-Acetylglucosamine 2-Epimerase (ACGAM2E), EC 5.1.3.8
   N-acetyl-D-glucosamine ⇌ N-acetyl-D-mannosamine  (cytoplasm)
   Genes: JCM16134_RS05845

3. UDP-N-Acetylglucosamine Diphosphorylase (UAGDP), EC 2.7.7.23
   N-Acetyl-D-glucosamine 1-phosphate + H+ + UTP → Diphosphate + UDP-N-acetyl-alpha-D-glucosamine(2-)  (cytoplasm)

4. UDP-N-Acetylglucosamine 4-Epimerase (UAG4E), EC 5.1.3.7
   UDP-N-acetyl-alpha-D-glucosamine(2-) ⇌ UDP-N-acetyl-D-galactosamine(2-)  (cytoplasm)
   Genes: JCM16134_RS07390

5. UDP-N-acetylglucosamine acyltransferase (UAGAAT), EC 2.3.1.129
   (R)-3-Hydroxytetradecanoyl-[acyl-carrier protein] + UDP-N-acetyl-alpha-D-glucosamine(2-) ⇌ acyl carrier protein + UDP-3-O-(3-hydroxytetradecanoyl)-N-acetylglucosamine  (cytoplasm)
   Genes: JCM16134_RS07285

6. UDP-N-acetylglucosamine 1-carboxyvinyltransferase (EC 2.5.1.7) (UAGCVT_r)
   Phosphoenolpyruvate + UDP-N-acetyl-alpha-D-glucosamine(2-) ⇌ phosphate + UDP-N-acetyl-3-O-(1-carboxyvinyl)-D-glucosamine  (cytoplasm)

7. Glucosamine-6-Phosphate Deaminase (G6PDA), EC 3.5.99.6
   D-Glucosamine 6-phosphate + H2O → D-Fructose 6-phosphate + Ammonium  (cytoplasm)
   Genes: JCM16134_RS07055 or JCM16134_RS03170 or JCM16134_RS03175

8. Glutamine-Fructose-6-Phosphate Transaminase (GF6PTA), EC 2.6.1.16
   D-Fructose 6-phosphate + L-glutamine → D-Glucosamine 6-phosphate + L-glutamate  (cytoplasm)
   Genes: JCM16134_RS00970

Genes: JCM16134_RS05845, JCM16134_RS05365, JCM16134_RS07055, JCM16134_RS03170, JCM16134_RS03175, JCM16134_RS00970, JCM16134_RS07390, JCM16134_RS07285